One subsystem of SRR9275182.asm1 (Gibbons-Lab/2021_microbiome_course_data), a genome-scale metabolic model of an organism or community that the file does not name: 8 reactions and 1 gene.
The model file names no subsystems; reactions are grouped by the subsystem or pathway that their identifiers have in BiGG, VMH, KEGG or MetaCyc, so a group may be only a fragment of its pathway.

1. NADH hydratase
   H2O + Nicotinamide adenine dinucleotide - reduced → (R)-NADHX  (cytosol)
   Genes: k141_42_86 (can also be spontaneous)

2. NADHX epimerase
   Adenosine 5'-(3-{5-[(2S)-5-carbamoyl-2-hydroxy-3,4-dihydropyridin-1-yl]-5-deoxy-?-D-ribofuranosyl} dihydrogen diphosphate) ⇌ (R)-NADHX  (cytosol)

3. NADH hydratase
   H2O + Nicotinamide adenine dinucleotide - reduced → Adenosine 5'-(3-{5-[(2S)-5-carbamoyl-2-hydroxy-3,4-dihydropyridin-1-yl]-5-deoxy-?-D-ribofuranosyl} dihydrogen diphosphate)  (cytosol)
   Genes: k141_42_86 (can also be spontaneous)

4. NADHX dehydratase
   ADP + Adenosine 5'-(3-{5-[(2S)-5-carbamoyl-2-hydroxy-3,4-dihydropyridin-1-yl]-5-deoxy-?-D-ribofuranosyl} dihydrogen diphosphate) → AMP + H+ + Nicotinamide adenine dinucleotide - reduced + Phosphate  (cytosol)

5. NADPH hydratase
   H2O + Nicotinamide adenine dinucleotide phosphate - reduced → (R)-NADPHX  (cytosol)
   Genes: k141_42_86 (can also be spontaneous)

6. NADPHX epimerase
   (R)-NADPHX ⇌ (S)-NADPHX  (cytosol)

7. NADPHX dehydratase
   ADP + (S)-NADPHX → AMP + H+ + Nicotinamide adenine dinucleotide phosphate - reduced + Phosphate  (cytosol)

8. NADPH hydratase
   H2O + Nicotinamide adenine dinucleotide phosphate - reduced → (S)-NADPHX  (cytosol)
   Genes: k141_42_86 (can also be spontaneous)

Subsystem: Metabolite Repair